One subsystem of Pseudomonas_E_yamanorum_MAG_02__testmultiplegenomes_RAST_fbamodel_SEED_model (TheMEMOLab/SalmonMicrobialGenomeAtlas_SMGA), a genome-scale metabolic model of an organism or community that the file does not name: 17 reactions and 20 genes.
The model file names no subsystems; reactions are grouped by the subsystem or pathway that their identifiers have in BiGG, VMH, KEGG or MetaCyc, so a group may be only a fragment of its pathway.

- GLCN => H2O + 2-keto-3-deoxygluconate in the cytosol_0. D gluconate hydro lyase 2 dehydro 3 deoxy D gluconate forming (EC 4.2.1.140, 4.2.1.39), encoded by Pseudomonas_E_yamanorum_MAG_02__testmultiplegenomes.RAST.CDS.1968 or Pseudomonas_E_yamanorum_MAG_02__testmultiplegenomes.RAST.CDS.1191.
- H2O + 6-phospho-D-glucono-1-5-lactone => H+ + 6-Phospho-D-gluconate in the cytosol_0. 6-Phospho-D-glucono-1,5-lactone lactonohydrolase (EC 3.1.1.31), encoded by Pseudomonas_E_yamanorum_MAG_02__testmultiplegenomes.RAST.CDS.1186.
- 6-Phospho-D-gluconate => H2O + 2-Keto-3-deoxy-6-phosphogluconate in the cytosol_0. 6 Phospho D gluconate hydro lyase2 dehydro 3 deoxy 6 phospho D gluconate forming (EC 4.2.1.12), encoded by Pseudomonas_E_yamanorum_MAG_02__testmultiplegenomes.RAST.CDS.2757.
- 2-Keto-3-deoxy-6-phosphogluconate => Pyruvate + Glyceraldehyde3-phosphate in the cytosol_0. 2 dehydro 3 deoxy D gluconate 6 phosphate D glyceraldehyde 3 phosphate lyase (EC 4.1.2.-, 4.1.2.14), encoded by Pseudomonas_E_yamanorum_MAG_02__testmultiplegenomes.RAST.CDS.1185.
- Glyceraldehyde3-phosphate + Sedoheptulose7-phosphate <=> D-fructose-6-phosphate + D-Erythrose4-phosphate in the cytosol_0. sedoheptulose 7 phosphate D glyceraldehyde 3 phosphate glyceronetransferase (EC 2.2.1.2), encoded by Pseudomonas_E_yamanorum_MAG_02__testmultiplegenomes.RAST.CDS.4654.
- Glyceraldehyde3-phosphate + Sedoheptulose7-phosphate <=> ribose-5-phosphate + D-Xylulose5-phosphate in the cytosol_0. Sedoheptulose 7 phosphate D glyceraldehyde 3 phosphate glycolaldehyde transferase (EC 2.2.1.1), encoded by Pseudomonas_E_yamanorum_MAG_02__testmultiplegenomes.RAST.CDS.1634 or Pseudomonas_E_yamanorum_MAG_02__testmultiplegenomes.RAST.CDS.4616 or Pseudomonas_E_yamanorum_MAG_02__testmultiplegenomes.RAST.CDS.4445.
- ribose-5-phosphate <=> D-Ribulose5-phosphate in the cytosol_0. D ribose 5 phosphate aldose ketose isomerase (EC 5.3.1.6), encoded by Pseudomonas_E_yamanorum_MAG_02__testmultiplegenomes.RAST.CDS.3247.
- ATP + ribose-5-phosphate <=> AMP + H+ + PRPP in the cytosol_0. ATP D ribose 5 phosphate diphosphotransferase (EC 2.7.6.1), encoded by Pseudomonas_E_yamanorum_MAG_02__testmultiplegenomes.RAST.CDS.4508.
- Ribose 1-phosphate <=> ribose-5-phosphate in the cytosol_0. D-Ribose 1,5-phosphomutase (EC 5.4.2.2, 5.4.2.7), encoded by Pseudomonas_E_yamanorum_MAG_02__testmultiplegenomes.RAST.CDS.495.
- NADP + 6-Phospho-D-gluconate => NADPH + CO2 + D-Ribulose5-phosphate in the cytosol_0. 6-Phospho-D-gluconate:NADP+ 2-oxidoreductase (decarboxylating) (EC 1.1.1.351, 1.1.1.44), encoded by Pseudomonas_E_yamanorum_MAG_02__testmultiplegenomes.RAST.CDS.3154 or Pseudomonas_E_yamanorum_MAG_02__testmultiplegenomes.RAST.CDS.3154.
- NADP + 6-Phospho-D-gluconate <=> NADPH + 6-Phospho-2-dehydro-D-gluconate in the cytosol_0. 6-phospho-D-gluconate:NADP+ 2-oxidoreductase (EC 1.1.1.43), encoded by Pseudomonas_E_yamanorum_MAG_02__testmultiplegenomes.RAST.CDS.4018.
- 6-Phospho-D-gluconate => H2O + 2-Dehydro-3-deoxy-D-galactonate 6-phosphate in the cytosol_0. 6-Phospho-D-gluconate hydro-lyase(2-dehydro-3-deoxy-6-phospho-D-gluconate-forming) (EC 4.2.1.12), encoded by Pseudomonas_E_yamanorum_MAG_02__testmultiplegenomes.RAST.CDS.2757.
- ATP + GLCN => ADP + H+ + 6-Phospho-D-gluconate in the cytosol_0. ATP:D-Gluconate 6-phosphotransferase (EC 2.7.1.12), encoded by Pseudomonas_E_yamanorum_MAG_02__testmultiplegenomes.RAST.CDS.1915.
- NAD + beta-D-Glucose <=> NADH + H+ + Gluconolactone in the cytosol_0. beta-D-Glucose:NAD+ 1-oxoreductase (EC 1.1.1.118, 1.1.1.47), encoded by Pseudomonas_E_yamanorum_MAG_02__testmultiplegenomes.RAST.CDS.3629.
- NADP + beta-D-Glucose <=> NADPH + H+ + Gluconolactone in the cytosol_0. beta-D-Glucose:NADP+ 1-oxoreductase (EC 1.1.1.119, 1.1.1.47), encoded by Pseudomonas_E_yamanorum_MAG_02__testmultiplegenomes.RAST.CDS.3629.
- deoxyribose-1-phosphate <=> deoxyribose-5-phosphate in the cytosol_0. 2-Deoxy-D-ribose 1-phosphate 1,5-phosphomutase (EC 5.4.2.7), encoded by Pseudomonas_E_yamanorum_MAG_02__testmultiplegenomes.RAST.CDS.495.
- FAD + H+ + GLCN <=> 2-Dehydro-D-gluconate + FADH2 in the cytosol_0. D-Gluconate:(acceptor) 2-oxidoreductase (EC 1.1.99.3), encoded by Pseudomonas_E_yamanorum_MAG_02__testmultiplegenomes.RAST.CDS.5050 or Pseudomonas_E_yamanorum_MAG_02__testmultiplegenomes.RAST.CDS.5049 or (Pseudomonas_E_yamanorum_MAG_02__testmultiplegenomes.RAST.CDS.90 or Pseudomonas_E_yamanorum_MAG_02__testmultiplegenomes.RAST.CDS.5051).

Genes: Pseudomonas_E_yamanorum_MAG_02__testmultiplegenomes.RAST.CDS.1968, Pseudomonas_E_yamanorum_MAG_02__testmultiplegenomes.RAST.CDS.1191, Pseudomonas_E_yamanorum_MAG_02__testmultiplegenomes.RAST.CDS.1185, Pseudomonas_E_yamanorum_MAG_02__testmultiplegenomes.RAST.CDS.3247, Pseudomonas_E_yamanorum_MAG_02__testmultiplegenomes.RAST.CDS.2757, Pseudomonas_E_yamanorum_MAG_02__testmultiplegenomes.RAST.CDS.1186, Pseudomonas_E_yamanorum_MAG_02__testmultiplegenomes.RAST.CDS.4654, Pseudomonas_E_yamanorum_MAG_02__testmultiplegenomes.RAST.CDS.4508, Pseudomonas_E_yamanorum_MAG_02__testmultiplegenomes.RAST.CDS.3154, Pseudomonas_E_yamanorum_MAG_02__testmultiplegenomes.RAST.CDS.1634, Pseudomonas_E_yamanorum_MAG_02__testmultiplegenomes.RAST.CDS.4616, Pseudomonas_E_yamanorum_MAG_02__testmultiplegenomes.RAST.CDS.4445, Pseudomonas_E_yamanorum_MAG_02__testmultiplegenomes.RAST.CDS.1915, Pseudomonas_E_yamanorum_MAG_02__testmultiplegenomes.RAST.CDS.3629, Pseudomonas_E_yamanorum_MAG_02__testmultiplegenomes.RAST.CDS.495, Pseudomonas_E_yamanorum_MAG_02__testmultiplegenomes.RAST.CDS.4018, Pseudomonas_E_yamanorum_MAG_02__testmultiplegenomes.RAST.CDS.5050, Pseudomonas_E_yamanorum_MAG_02__testmultiplegenomes.RAST.CDS.5049, Pseudomonas_E_yamanorum_MAG_02__testmultiplegenomes.RAST.CDS.90, Pseudomonas_E_yamanorum_MAG_02__testmultiplegenomes.RAST.CDS.5051

Subsystem: Pentose phosphate pathway